AGORA2 Lysinibacillus sphaericus OT4b 31: Cholesterol metabolism
Organism: Lysinibacillus sphaericus OT4b 31
4 reactions and 8 genes.
Reactions are grouped by the subsystem they have in other AGORA2 strains.

1. Dimethylallyltranstransferase (DMATT), EC 2.5.1.1
   Dimethylallyl diphosphate + Isopentenyl diphosphate → Geranyl diphosphate + Diphosphate  (cytoplasm)
   Genes: H131_RS06220 and H131_RS06220 and (H131_RS13585 or H131_RS06220) and H131_RS06220
   Rhea 22411; KEGG R01658; MetaNetX MNXR97512

2. Geranyltranstransferase (GRTT), EC 2.5.1.10
   Geranyl diphosphate + Isopentenyl diphosphate → Farnesyl diphosphate + Diphosphate  (cytoplasm)
   Genes: (H131_RS06220 and H131_RS06220 and (H131_RS13585 or H131_RS06220) and H131_RS06220) or H131_RS06220 or H131_RS13585
   Rhea 19364; KEGG R02003; MetaNetX MNXR99634

3. Farnesyltranstransferase (FRTT), EC 2.5.1.29
   Farnesyl diphosphate + Isopentenyl diphosphate → 2-trans,6-trans,10-trans-geranylgeranyl diphosphate(3-) + Diphosphate  (cytoplasm)
   Genes: H131_RS06220 or H131_RS06220 or H131_RS09060 or WP_036130023.1 or WP_010858803.1 or H131_RS09050 or WP_051112145.1
   MetaNetX MNXR55435

4. Farnesyltranstransferase (Trans, Trans, Cis-Geranylgeranyl Diphosphate-Generating) (FT), EC 2.5.1.-
   Farnesyl diphosphate + Isopentenyl diphosphate → Diphosphate + trans,trans,cis-Geranylgeranyl diphosphate  (cytoplasm)
   Genes: H131_RS07425
   MetaNetX MNXR99666